Nitrotoluene degradation - Blautia producta
KEGG pathway bpro00633
Organism: Blautia producta (Prokaryotes > Bacteria > Clostridia > Blautia)
Derived from the reference map by orthology, which does not show that the pathway is active here.
Class: Metabolism > Xenobiotics biodegradation and metabolism

Reactions:
  2,4-Diamino-6-nitrotoluene <=> 2,4-Diamino-6-hydroxylaminotoluene (R08034, EC 1.2.7.1, 1.2.7.4). Catalysed by pyruvate ferredoxin oxidoreductase alpha subunit: porA (PMF13cell1_02032); pyruvate ferredoxin oxidoreductase gamma subunit: porC_1 (PMF13cell1_02031); anaerobic carbon-monoxide dehydrogenase iron sulfur subunit: ydhY_1 (PMF13cell1_02126), dmsB_1 (PMF13cell1_02406), dmsB_3 (PMF13cell1_04202); anaerobic carbon-monoxide dehydrogenase catalytic subunit: cooS1_1 (PMF13cell1_00639), cooS (PMF13cell1_04203), cooS1_2 (PMF13cell1_04285).
